One subsystem of KBase model GCF_000010505.1, a genome-scale metabolic model of Porphyromonas gingivalis ATCC 33277: 6 reactions and 7 genes.
The model file names no subsystems; reactions are grouped by the subsystem or pathway that their identifiers have in BiGG, VMH, KEGG or MetaCyc, so a group may be only a fragment of its pathway.

- S-Adenosyl-L-methionine + S + Dethiobiotin => L-Methionine + H+ + BIOT + 5'-Deoxyadenosine in the cytosol. Biotin synthase (EC 2.8.1.6), encoded by bioB.
- NADH + H+ + 2-C-methyl-D-erythritol2-4-cyclodiphosphate => H2O + NAD + 1-Hydroxy-2-methyl-2-butenyl 4-diphosphate in the cytosol. 2C-methyl-D-erythritol 2,4 cyclodiphosphate dehydratase, encoded by PGN_RS04780.
- ATP + L-Tyrosine + L-Cysteine + 1-deoxy-D-xylulose5-phosphate => H2O + CO2 + PPi + AMP + L-Alanine + 2 H+ + 4-Methyl-5--2-phosphoethyl-thiazole + 4-Hydroxy-benzylalcohol in the cytosol. thiazole phosphate synthesis, encoded by thiS and PGN_RS08040 and PGN_RS00740 and PGN_RS03650.
- S-Adenosyl-L-methionine + 2 H+ + Cobalt-precorrin 2 <=> S-Adenosyl-homocysteine + Cobalt-precorrin 3 in the cytosol. Cobalt-precorrin-2 C(20)-methyltransferase (EC 2.1.1.151), encoded by PGN_RS07105.
- S-Adenosyl-L-methionine + 2-Demethylmenaquinone 8 => S-Adenosyl-homocysteine + H+ + Menaquinone 8 in the cytosol. S-adenosylmethione:2-demethylmenaquinone methyltransferase, no gene assigned.
- H2O + NAD + AIR => NADH + 2 Formate + 4 H+ + 4-Amino-5-phosphomethyl-2-methylpyrimidine in the cytosol. 4-amino-2-methyl-5-phosphomethylpyrimidine synthetase, no gene assigned.

Subsystem: Cofactor and Prosthetic Group Biosynthesis